Fatty Acid Degradation in Peptostreptococcus anaerobius (metagenomic species pangenome msp_0935)
Subsystem of Gut microbiome atlas model msp_0935, a genome-scale metabolic model of Peptostreptococcus anaerobius (metagenomic species pangenome msp_0935). It holds 4 reactions.
The model file names no subsystems; reactions are grouped by the subsystem or pathway that their identifiers have in BiGG, VMH, KEGG or MetaCyc, so a group may be only a fragment of its pathway.

1. Butanoyl-CoA:oxygen 2-oxidoreductase (rxn00872), EC 1.3.3.6, 1.3.99.2, 1.3.99.3, 1.3.99.-
   Crotonyl-CoA + FADH2 => FAD + Butyryl-CoA  (cytosol)

2. Hexanoyl-CoA:(acceptor) 2,3-oxidoreductase (rxn03251), EC 1.3.3.6, 1.3.99.2, 1.3.99.3, 1.3.99.13, 1.3.99.-
   FADH2 + (2E)-Hexenoyl-CoA => FAD + Hexanoyl-CoA  (cytosol)

3. primary_alcohol:NAD+ oxidoreductase (rxn05871), EC 1.1.1.1, 1.1.1.71
   NADH + H+ + RCHO => NAD + 1-Alcohol  (cytosol)

4. Rubredoxin:NAD+ oxidoreductase (rxn06071), EC 1.18.1.1, 1.18.1.4
   NAD + Reduced rubredoxin <=> NADH + H+ + Oxidized rubredoxin  (cytosol)